One subsystem of D. longicatena H1 (complicatedZ/CGP), a genome-scale metabolic model of an organism or community that the file does not name: 11 reactions and 11 genes.
The model file names no subsystems; reactions are grouped by the subsystem or pathway that their identifiers have in BiGG, VMH, KEGG or MetaCyc, so a group may be only a fragment of its pathway.

1. 5-Amino-2-oxopentanoate:2-oxoglutarate aminotransferase, EC 2.6.1.9
   2-Oxoglutarate + L-histidinol-phosphate ⇌ L-Glutamate + imidazole acetol-phosphate  (cytosol)
   Genes: AJKBPMOI_00755

2. 1-(5-phospho-D-ribosyl)-ATP:diphosphate phospho-alpha-D-ribosyl-transferase, EC 2.4.2.17
   ATP + PRPP → PPi + H+ + Phosphoribosyl-ATP  (cytosol)
   Genes: AJKBPMOI_01071 or AJKBPMOI_01070

3. Phosphoribosyl-ATP pyrophosphohydrolase, EC 3.6.1.31
   H2O + Phosphoribosyl-ATP → PPi + 2 H+ + Phosphoribosyl-AMP  (cytosol)
   Genes: AJKBPMOI_01074

4. 1-(5-phospho-D-ribosyl)-AMP 1,6-hydrolase, EC 3.5.4.19
   H2O + Phosphoribosyl-AMP ⇌ phosphoribosylformiminoaicar-phosphate  (cytosol)
   Genes: AJKBPMOI_01074

5. N-(5'-Phospho-D-ribosylformimino)-5-amino-1- (5''-phospho-D-ribosyl)-4-imidazolecarboxamide ketol-isomerase, EC 5.3.1.16
   H+ + phosphoribosylformiminoaicar-phosphate ⇌ phosphoribulosylformimino-AICAR-phosphate  (cytosol)
   Genes: AJKBPMOI_01717

6. Imidazole-glycerol-3-phosphate synthase, EC 2.4.2.-, 4.1.3.-, 4.3.2.10
   L-Glutamine + phosphoribulosylformimino-AICAR-phosphate → L-Glutamate + 2 H+ + D-erythro-imidazol-glycerol-phosphate + AICAR  (cytosol)
   Genes: AJKBPMOI_00639 or AJKBPMOI_00638

7. D-erythro-1-(Imidazol-4-yl)glycerol 3-phosphate hydro-lyase, EC 4.2.1.19
   D-erythro-imidazol-glycerol-phosphate → H2O + imidazole acetol-phosphate  (cytosol)
   Genes: AJKBPMOI_01073

8. L-Histidinol-phosphate phosphohydrolase, EC 3.1.3.15
   H2O + L-histidinol-phosphate → Phosphate + L-Histidinol  (cytosol)
   Genes: AJKBPMOI_00994

9. L-Histidinol:NAD+ oxidoreductase, EC 1.1.1.23
   NAD + L-Histidinol ⇌ NADH + H+ + L-Histidinal  (cytosol)
   Genes: AJKBPMOI_01072

10. L-Histidinal:NAD+ oxidoreductase, EC 1.1.1.23
   H2O + NAD + L-Histidinal → NADH + 2 H+ + L-Histidine  (cytosol)
   Genes: AJKBPMOI_01072

11. Imidazole acetaldehyde:NAD+ oxidoreductase, EC 1.2.1.3
   H2O + NAD + Imidazole acetaldehyde → NADH + 2 H+ + 4-Imidazoleacetate  (cytosol)
   Genes: AJKBPMOI_02193

Genes: AJKBPMOI_00755, AJKBPMOI_01071, AJKBPMOI_01070, AJKBPMOI_00994, AJKBPMOI_01072, AJKBPMOI_01074, AJKBPMOI_01717, AJKBPMOI_00639, AJKBPMOI_00638, AJKBPMOI_02193, AJKBPMOI_01073

Subsystem: Histidine metabolism